Lactobacillus reuteri strain UBA625 (Tjmoutinho/Lactobacillus): Peptidoglycan biosynthesis
Organism: Limosilactobacillus reuteri
7 reactions and 4 genes.
The model file names no subsystems; reactions are grouped by the subsystem or pathway that their identifiers have in BiGG, VMH, KEGG or MetaCyc, so a group may be only a fragment of its pathway.

1. UDP-N-acetylmuramoyl-L-alanyl-D-glutamate:L-lysine gamma-ligase (ADP-forming), EC 6.3.2.7
   ATP + L-Lysine + UDP-N-acetylmuramoyl-L-alanyl-D-glutamate <=> ADP + Phosphate + H+ + UDP-N-acetylmuramoyl-L-alanyl-D-glutamyl-L-lysine  (cytosol)
   Genes: 1598_._348_._peg_._1069

2. Undecaprenyl-diphosphate phosphohydrolase, EC 3.6.1.27
   H2O + Bactoprenyl diphosphate => Phosphate + 2 H+ + Undecaprenylphosphate  (cytosol)

3. UDPMurAc(oyl-L-Ala-D-gamma-Glu-L-Lys-D-Ala-D-Ala):undecaprenyl-phosphate phospho-N-acetylmuramoyl-pentapeptide-transferase, EC 2.7.8.13
   Undecaprenylphosphate + UDPMurAc(oyl-L-Ala-D-gamma-Glu-L-Lys-D-Ala-D-Ala) <=> UMP + MurAc(oyl-L-Ala-D-gamma-Glu-L-Lys-D-Ala-D-Ala)-diphospho- undecaprenol  (cytosol)
   Genes: 1598_._348_._peg_._196

4. UDP-N-acetylmuramoyl-L-alanyl-gamma-D-glutamyl-meso-2,6-diaminopimeloyl-D-alanyl-D-alanine:undecaprenyl-phosphate phospho-N-acetylmuramoyl-pentapeptide-transferase, EC 2.7.8.13
   Undecaprenylphosphate + UDP-N-acetylmuramoyl-L-alanyl-D-glutamyl-6-carboxy-L-lysyl-D-alanyl- D-alanine <=> UMP + Undecaprenyl-diphospho-N-acetylmuramoyl-L-alanyl-D-glutamyl-meso-2-6-diaminopimeloyl-D-alanyl-D-alanine  (cytosol)
   Genes: 1598_._348_._peg_._196

5. UDP-N-acetyl-D-glucosamine:undecaprenyl-diphospho-N-acetylmuramoyl-L-alanyl-gamma-D-glutamyl-meso-2,6-diaminopimeloyl-D-alanyl-D-alanine 4-beta-N-acetylglucosaminlytransferase, EC 2.4.1.227
   UDP-N-acetylglucosamine + Undecaprenyl-diphospho-N-acetylmuramoyl-L-alanyl-D-glutamyl-meso-2-6-diaminopimeloyl-D-alanyl-D-alanine <=> UDP + Undecaprenyl-diphospho-N-acetylmuramoyl--N-acetylglucosamine-L-ala-D-glu-meso-2-6-diaminopimeloyl-D-ala-D-ala  (cytosol)
   Genes: 1598_._348_._peg_._198

6. UDP-N-acetyl-D-glucosamine:N-acetyl-alpha-D-muramyl(oyl-L-Ala-gamma-D-Glu-L-Lys-D-Ala-D-Ala)-diphosphoundecaprenol 4-beta-N-acetylglucosaminlytransferase, EC 2.4.1.227
   UDP-N-acetylglucosamine + MurAc(oyl-L-Ala-D-gamma-Glu-L-Lys-D-Ala-D-Ala)-diphospho- undecaprenol <=> UDP + Undecaprenyl-diphospho-N-acetylmuramoyl-(N-acetylglucosamine)-L-alanyl-gamma-D-glutamyl-L-lysyl-D-alanyl-D-alanine  (cytosol)
   Genes: 1598_._348_._peg_._198

7. Undecaprenyl-diphospho-N-acetylmuramoyl-(N-acetylglucosamine)-L-alanyl-gamma-D-glutamyl-L-lysyl-D-alanyl-D-alanine:ammonia ligase (ADP-forming), EC 6.3.5.-
   ATP + NH3 + Undecaprenyl-diphospho-N-acetylmuramoyl-(N-acetylglucosamine)-L-alanyl-gamma-D-glutamyl-L-lysyl-D-alanyl-D-alanine => ADP + Phosphate + H+ + Undecaprenyl-diphospho-N-acetylmuramoyl-(N-acetylglucosamine)-L-alanyl-D-isoglutaminyl-L-lysyl-D-alanyl-D-alanine  (cytosol)
   Genes: 1598_._348_._peg_._1077

Genes: 1598_._348_._peg_._198, 1598_._348_._peg_._196, 1598_._348_._peg_._1069, 1598_._348_._peg_._1077